# Cardiolipin Biosynthesis CL(16:1(9Z)/18:1(9Z)/20:0/20:4(8Z,11Z,14Z,17Z)) (SMP0098860, PW099883)

Organism: Drosophila melanogaster
Category: Metabolic

## Summary
Cardiolipin (CL) is an important component of the inner mitochondrial membrane where it constitutes about 20% of the total lipid composition. It is essential for the optimal function of numerous enzymes that are involved in mitochondrial energy metabolism (Wikipedia). Cardiolipin biosynthesis occurs mainly in the mitochondria, but there also exists an alternative synthesis route for CDP-diacylglycerol that takes place in the endoplasmic reticulum. This second route may supplement this pathway. All membrane-localized enzymes are coloured dark green in the image. First, dihydroxyacetone phosphate (or glycerone phosphate) from glycolysis is used by the cytosolic enzyme glycerol-3-phosphate dehydrogenase [NAD(+)] to synthesize sn-glycerol 3-phosphate. Second, the mitochondrial outer membrane enzyme glycerol-3-phosphate acyltransferase esterifies an acyl-group to the sn-1 position of sn-glycerol 3-phosphate to form 1-acyl-sn-glycerol 3-phosphate (lysophosphatidic acid or LPA). Third, the enzyme 1-acyl-sn-glycerol-3-phosphate acyltransferase converts LPA into phosphatidic acid (PA or 1,2-diacyl-sn-glycerol 3-phosphate) by esterifying an acyl-group to the sn-2 position of the glycerol backbone. PA is then transferred to the inner mitochondrial membrane to continue cardiolipin synthesis. Fourth, magnesium-dependent phosphatidate cytidylyltransferase catalyzes the conversion of PA into CDP-diacylglycerol. Fifth, CDP-diacylglycerol--glycerol-3-phosphate 3-phosphatidyltransferase synthesizes phosphatidylglycerophosphate (PGP). Sixth, phosphatidylglycerophosphatase and protein-tyrosine phosphatase dephosphorylates PGP to form phosphatidylglycerol (PG). Last, cardiolipin synthase catalyzes the synthesis of cardiolipin by transferring a phosphatidyl group from a second CDP-diacylglycerol to PG. It requires a divalent metal cation cofactor.

## Steps
1. NADH + Dihydroxyacetone phosphate + Hydrogen Ion => NAD + Glycerol 3-phosphate; catalyst: Glycerol-3-phosphate dehydrogenase [NAD(+)], cytoplasmic (Gpdh)
2. Palmitoleyl-CoA + Glycerol 3-phosphate => Coenzyme A + LPA(16:1(9Z)/0:0); catalyst: BcDNA.GH07066 (mino)
3. LPA(16:1(9Z)/0:0) + Oleoyl-CoA => PA(16:1(9Z)/18:1(9Z)) + Coenzyme A; catalyst: 1-acyl-sn-glycerol-3-phosphate acyltransferase (Agpat1)
4. Transport: PA(16:1(9Z)/18:1(9Z)) [Mitochondrial Outer Membrane] => PA(16:1(9Z)/18:1(9Z)) [Mitochondrial Inner Membrane]
5. PA(16:1(9Z)/18:1(9Z)) + Cytidine triphosphate => Pyrophosphate + CDP-DG(16:1(9Z)/18:1(9Z)); catalyst: Phosphatidate cytidylyltransferase (CdsA-RA); EC 2.7.7.41
6. Glycerol 3-phosphate + CDP-DG(16:1(9Z)/18:1(9Z)) => Cytidine monophosphate + PGP(16:1(9Z)/18:1(9Z)); catalyst: CDP-diacylglycerol--glycerol-3-phosphate 3-phosphatidyltransferase (PL D); EC 2.7.8.5
7. Water + PGP(16:1(9Z)/18:1(9Z)) => PG(16:1(9Z)/18:1(9Z)) + Phosphate; catalyst: Phosphatidylglycerophosphatase and protein-tyrosine phosphatase 1 (PTPMT1)
8. PG(16:1(9Z)/18:1(9Z)) + CDP-DG(20:0/20:4(8Z,11Z,14Z,17Z)) => Cytidine monophosphate + CL(16:1(9Z)/18:1(9Z)/20:0/20:4(8Z,11Z,14Z,17Z)); catalyst: Probable cardiolipin synthase (CMP-forming) (CLS)

## Linked pathways
Glycolysis via Dihydroxyacetone phosphate

## Proteins
Phosphatidate cytidylyltransferase (CdsA-RA, B6IDT4); BcDNA.GH07066 (mino, Q9Y137); 1-acyl-sn-glycerol-3-phosphate acyltransferase (Agpat1, Q9VYJ4); Glycerol-3-phosphate dehydrogenase [NAD(+)], cytoplasmic (Gpdh, Q9VML0); CDP-diacylglycerol--glycerol-3-phosphate 3-phosphatidyltransferase (PL D, Q9VE36); Phosphatidylglycerophosphatase and protein-tyrosine phosphatase 1 (PTPMT1, Q9VCI6); Probable cardiolipin synthase (CMP-forming) (CLS, Q9VBN4)

## Metabolites
CDP-DG(16:1(9Z)/18:1(9Z)); CDP-DG(20:0/20:4(8Z,11Z,14Z,17Z)); CL(16:1(9Z)/18:1(9Z)/20:0/20:4(8Z,11Z,14Z,17Z)); Coenzyme A; Cytidine monophosphate; Cytidine triphosphate; Dihydroxyacetone phosphate; Glycerol 3-phosphate; Hydrogen Ion; LPA(16:1(9Z)/0:0); NAD; NADH; Oleoyl-CoA; PA(16:1(9Z)/18:1(9Z)); PG(16:1(9Z)/18:1(9Z)); PGP(16:1(9Z)/18:1(9Z)); Palmitoleyl-CoA; Phosphate; Pyrophosphate; Water